One subsystem of AGORA2 Escherichia coli KTE15, a genome-scale metabolic model of Escherichia coli KTE15, version 2.01: 39 reactions and 38 genes.

- CMP + 2 H+ + Plasmenylethanolamine <=> 1-Alkenyl-2-acylglycerol + CDP-ethanolamine(1-) in the cytosol. R07384, encoded by WP_000964131.1 or WCU_RS00580.
- Ethanolamine => Acetaldehyde + Ammonium in the cytosol. Ethanolamine ammonia-lyase (EC 4.3.1.7), encoded by WCU_RS12830 or (WP_000372316.1 or WCU_RS12835) or (WCU_RS19315 or WP_000423742.1).
- Ethanolamine + phosphate => (2-Aminoethyl)phosphonate + Hydrogen peroxide in the cytosol. Ethanolamine phosphorylase (EC 4.99.1.-), encoded by WCU_RS07355.
- Acetyl-CoA + D-Glucosamine 1-phosphate => N-Acetyl-D-glucosamine 1-phosphate + CoA + H+ in the cytosol. glucosamine-1-phosphate N-acetyltransferase (EC 2.3.1.157), encoded by 1169334.3.3935_5_4.peg.
- ATP + Ammonium + Undecaprenyl-diphospho-N-acetylmuramoyl-(N-acetylglucosamine)-L-alanyl-D-glutamyl-L-lysyl-D-alanyl-D-alanine => ADP + H+ + phosphate + Undecaprenyl-diphospho-N-acetylmuramoyl-(N-acetylglucosamine)-L-alanyl-D-glutaminyl-L-lysyl-D-alanyl-D-alanine in the cytosol. glutamine synthetase (uaaAgld) (EC 6.3.1.2), encoded by WCU_RS04755.
- 3-hydroxyadipyl-CoA + NAD+ => 2 H+ + NADH + 3-Oxoadipyl-CoA in the cytosol. 3-hydroxybutyryl-CoA dehydrogenase (EC 1.1.1.157), no gene assigned.
- Glycerol 3-phosphate + fa6coa,Iso-C16:0 CoA Isohexadecanoyl-CoA <=> 1-hexadecanoyl-sn-glycerol 3-phosphate + CoA in the cytosol. Hexadecanoyl(palmitoyl)-glycerol-3-phosphate O-acyltransferase, encoded by (WP_001272796.1 or WCU_RS03860) or (WCU_RS09605 and WCU_RS19520).
- D-Glucosamine 1-phosphate <=> D-Glucosamine 6-phosphate in the cytosol. phosphoglucosamine mutase (EC 5.4.2.10), encoded by 1169334.3.3187_3.peg.
- Glycerol 3-phosphate + Stearoyl-CoA (n-C18:0CoA) => 1-octadecanoyl-sn-glycerol 3-phosphate + CoA in the cytosol. Stearoyl-glycerol-3-phosphate O-acyltransferase, encoded by (WCU_RS03860 or WP_001272796.1) or (WCU_RS19520 and WCU_RS09605).
- Glycerol 3-phosphate + Tetradecanoyl-CoA (n-C14:0CoA) <=> 1-tetradecanoyl-sn-glycerol 3-phosphate + CoA in the cytosol. Tetradecanoyl-CoA(myristoyl)-glycerol-3-phosphate O-acyltransferase, encoded by (WP_001272796.1 or WCU_RS03860) or (WCU_RS19520 and WCU_RS09605).
- dTDP-4-dehydro-6-deoxy-alpha-D-glucose(2-) + L-glutamate => 2-Oxoglutarate + dTDP-4-amino-4,6-dideoxy-D-galactose in the cytosol. dTDP-4-amino-4,6-dideoxy-D-glucose transaminase (EC 2.6.1.59), encoded by WCU_RS05260.
- Acetyl-CoA + dTDP-4-amino-4,6-dideoxy-D-galactose => CoA + dTDP-4-acetamido-4,6-dideoxy-D-galactose + H+ in the cytosol. dTDP-4-amino-4,6-dideoxy-D-glucose acetyltransferase (EC 2.3.1.210), encoded by WCU_RS05265.
- dTDP-4-dehydro-6-deoxy-alpha-D-glucose(2-) => dTDP-4-dehydro-6-deoxy-L-mannose(2-) in the cytosol. DTDP-4-Dehydrorhamnose 3, 5-Epimerase (EC 5.1.3.13), encoded by WCU_RS14710 or WP_001028394.1.
- Myristoyllipoteichoic acid (n=24), linked, unsubstituted + 24 UDP-N-acetyl-alpha-D-glucosamine(2-) <=> 24 H+ + Myristoyllipoteichoic acid (n=24), linked, N-acetyl-D-glucosamine + 24 UDP in the cytosol. myristoyl-lipoteichoic acid synthesis (n=24), linked, N-acetylglucosamine substituted (EC 2.7.8.-), encoded by WCU_RS05295.
- Palmitoyllipoteichoic acid (n=24), linked, unsubstituted + 24 UDP-N-acetyl-alpha-D-glucosamine(2-) <=> 24 H+ + Palmitoyllipoteichoic acid (n=24), linked, N-acetyl-D-glucosamine + 24 UDP in the cytosol. palmitoyl-lipoteichoic acid synthesis (n=24), linked, N-acetylglucosamine substituted (EC 2.7.8.-), encoded by WCU_RS05295.
- Stearoyllipoteichoic acid (n=24), linked, unsubstituted + 24 UDP-N-acetyl-alpha-D-glucosamine(2-) <=> 24 H+ + Stearoyllipoteichoic acid (n=24), linked, N-acetyl-D-glucosamine + 24 UDP in the cytosol. stearoyl-lipoteichoic acid synthesis (n=24), linked, N-acetylglucosamine substituted (EC 2.7.8.-), encoded by WCU_RS05295.
- Anteisopentadecanoyllipoteichoic acid (n=24), linked, unsubstituted + 24 UDP-N-acetyl-alpha-D-glucosamine(2-) <=> Anteisopentadecanoyllipoteichoic acid (n=24), linked, N-acetyl-D-glucosamine + 24 H+ + 24 UDP in the cytosol. anteisopentadecanoyl-lipoteichoic acid synthesis (n=24), linked, N-acetylglucosamine substituted (EC 2.7.8.-), encoded by WCU_RS05295.
- Anteisoheptadecanoyllipoteichoic acid (n=24), linked, unsubstituted + 24 UDP-N-acetyl-alpha-D-glucosamine(2-) <=> Anteisoheptadecanoyllipoteichoic acid (n=24), linked, N-acetyl-D-glucosamine + 24 H+ + 24 UDP in the cytosol. anteisoheptadecanoyl-lipoteichoic acid synthesis (n=24), linked, N-acetylglucosamine substituted (EC 2.7.8.-), encoded by WCU_RS05295.
- Isotetradecanoyllipoteichoic acid (n=24), linked, unsubstituted + 24 UDP-N-acetyl-alpha-D-glucosamine(2-) <=> 24 H+ + Isotetradecanoyllipoteichoic acid (n=24), linked, N-acetyl-D-glucosamine + 24 UDP in the cytosol. isotetradecanoyl-lipoteichoic acid synthesis (n=24), linked, N-acetylglucosamine substituted (EC 2.7.8.-), encoded by WCU_RS05295.
- Isopentadecanoyllipoteichoic acid (n=24), linked, unsubstituted + 24 UDP-N-acetyl-alpha-D-glucosamine(2-) <=> 24 H+ + Isopentadecanoyllipoteichoic acid (n=24), linked, N-acetyl-D-glucosamine + 24 UDP in the cytosol. isopentadecanoyl-lipoteichoic acid synthesis (n=24), linked, N-acetylglucosamine substituted (EC 2.7.8.-), encoded by WCU_RS05295.
- Isohexadecanoyllipoteichoic acid (n=24), linked, unsubstituted + 24 UDP-N-acetyl-alpha-D-glucosamine(2-) <=> 24 H+ + Isohexadecanoyllipoteichoic acid (n=24), linked, N-acetyl-D-glucosamine + 24 UDP in the cytosol. isohexadecanoyl-lipoteichoic acid synthesis (n=24), linked, N-acetylglucosamine substituted (EC 2.7.8.-), encoded by WCU_RS05295.
- Isoheptadecanoyllipoteichoic acid (n=24), linked, unsubstituted + 24 UDP-N-acetyl-alpha-D-glucosamine(2-) <=> 24 H+ + Isoheptadecanoyllipoteichoic acid (n=24), linked, N-acetyl-D-glucosamine + 24 UDP in the cytosol. isoheptadecanoyl-lipoteichoic acid synthesis (n=24), linked, N-acetylglucosamine substituted (EC 2.7.8.-), encoded by WCU_RS05295.
- H+ + NADPH + UDP-N-acetyl-3-O-(1-carboxyvinyl)-D-glucosamine => NADP+ + UDP-N-acetylmuramate in the cytosol. UDP-N-acetylenolpyruvoylglucosamine reductase (EC 1.1.1.158), encoded by WP_001016664.1 or WCU_RS04240.
- L-alanine + ATP + UDP-N-acetylmuramate => ADP + H+ + phosphate + UDP-N-acetylmuramoyl-L-alanine in the cytosol. UDP-N-acetylmuramoyl-L-alanine synthetase (EC 6.3.2.8), encoded by WCU_RS00560 or (WP_000030926.1 or WP_000919226.1).
- ATP + D-Glutamate + UDP-N-acetylmuramoyl-L-alanine => ADP + H+ + phosphate + UDP-N-acetylmuramoyl-L-alanyl-D-glutamate in the cytosol. UDP-N-acetylmuramoyl-L-alanyl-D-glutamate synthetase (EC 6.3.2.9), encoded by WCU_RS00575.
- ATP + L-lysine + UDP-N-acetylmuramoyl-L-alanyl-D-glutamate <=> ADP + H+ + phosphate + UDP-N-acetylmuramoyl-L-alanyl-alpha-D-glutamyl-L-lysine in the cytosol. UDP-N-acetylmuramoyl-L-alanyl-D-glutamate:L-lysine ligase, encoded by WCU_RS10530 or WP_000192751.1.
- meso-2,6-Diaminoheptanedioate + ATP + UDP-N-acetylmuramoyl-L-alanyl-D-glutamate => ADP + H+ + phosphate + UDP-N-acetylmuramoyl-L-alanyl-D-gamma-glutamyl-meso-2,6-diaminopimelate in the cytosol. UDP-N-acetylmuramoyl-L-alanyl-D-glutamyl-meso-2,6-diaminopimelate synthetase (EC 6.3.2.13), encoded by WCU_RS00590.
- D-Alanyl-D-alanine + ATP + UDP-N-acetylmuramoyl-L-alanyl-D-gamma-glutamyl-meso-2,6-diaminopimelate => ADP + H+ + phosphate + UDP-N-acetylmuramoyl-L-alanyl-D-glutamyl-meso-2,6-diaminopimeloyl-D-alanyl-D-alanine in the cytosol. UDP-N-acetylmuramoyl-L-alanyl-D-glutamyl-meso-2,6-diaminopimeloyl-D-alanyl-D-alanine synthetase (EC 6.3.2.15), no gene assigned.
- Undecaprenyl phosphate + UDP-N-acetylmuramoyl-L-alanyl-D-glutamyl-meso-2,6-diaminopimeloyl-D-alanyl-D-alanine => Undecaprenyl-diphospho-N-acetylmuramoyl-L-alanyl-D-glutamyl-meso-2,6-diaminopimeloyl-D-alanyl-D-alanine + UMP in the cytosol. phospho-N-acetylmuramoyl-pentapeptide-transferase (meso-2,6-diaminopimelate) (EC 2.7.8.13), encoded by WCU_RS00580 or WP_000964131.1.
- UDP-N-acetyl-alpha-D-glucosamine(2-) + Undecaprenyl-diphospho-N-acetylmuramoyl-L-alanyl-D-glutamyl-meso-2,6-diaminopimeloyl-D-alanyl-D-alanine => H+ + Undecaprenyl-diphospho-N-acetylmuramoyl-(N-acetylglucosamine)-L-ala-D-glu-meso-2,6-diaminopimeloyl-D-ala-D-ala + UDP in the cytosol. UDP-N-acetylglucosamine-N-acetylmuramyl-(pentapeptide)pyrophosphoryl-undecaprenol N-acetylglucosamine transferase (EC 2.4.1.227), encoded by WP_000016564.1 or WCU_RS00565.
- ATP + Ammonium + Undecaprenyl-diphospho-N-acetylmuramoyl-(N-acetylglucosamine)-L-ala-D-glu-meso-2,6-diaminopimeloyl-D-ala-D-ala => ADP + H+ + phosphate + Undecaprenyl-diphospho-N-acetylmuramoyl-(N-acetylglucosamine)-L-alanyl-D-glutaminyl-meso-2,6-diaminopimeloyl-D-alanyl-D-alanine in the cytosol. glutamine synthetase (uaagmda) (EC 6.3.1.2), encoded by WCU_RS04755.
- Peptidoglycan polymer (n-1 subunits) + H+ + Undecaprenyl-diphospho-N-acetylmuramoyl-(N-acetylglucosamine)-L-ala-D-glu-meso-2,6-diaminopimeloyl-D-ala-D-ala => Peptidoglycan polymer (n subunits) + CO2 + Undecaprenyl diphosphate in the cytosol. Peptidoglycan subunit synthesis, encoded by WCU_RS07245 or WCU_RS00260.
- H2O + Undecaprenyl diphosphate => H+ + phosphate + Undecaprenyl phosphate in the cytosol. undecaprenyl-diphosphatase (EC 3.6.1.27), encoded by WP_001305111.1 or WP_000892317.1 or WCU_RS09615.
- UDP-N-acetyl-alpha-D-glucosamine(2-) + Undecaprenyl phosphate => UMP + Undecaprenyl diphospho N-acetyl-glucosamine in the cytosol. UDP-N-acetylglucosamine:undecaprenylphosphate N-acetylglucosamine -1-phosphate transferase (EC 2.7.8.33), encoded by WCU_RS05295.
- UDP-N-acetylmuramoyl-L-alanyl-gamma-D-glutamyl-L-lysyl-D-alanyl-D-alanine + Undecaprenyl phosphate => Undecaprenyl-diphospho-N-acetylmuramoyl-L-alanyl-gamma-D-glutamyl-L-lysyl-D-alanyl-D-alanine + UMP in the cytosol. phospho-N-acetylmuramoyl-pentapeptide-transferase (gamma-glutamate) (EC 2.7.8.13), encoded by WP_000964131.1 or WCU_RS00580.
- Undecaprenyl-diphospho-N-acetylmuramoyl-L-alanyl-gamma-D-glutamyl-L-lysyl-D-alanyl-D-alanine + UDP-N-acetyl-alpha-D-glucosamine(2-) => H+ + Undecaprenyl-diphospho-N-acetylmuramoyl-(N-acetylglucosamine)-L-alanyl-gamma-D-glutamyl-L-lysyl-D-alanyl-D-alanine + UDP in the cytosol. UDP-N-acetylglucosamine-N-acetylmuramyl-(pentapeptide)pyrophosphoryl-undecaprenol N-acetylglucosamine transferase (EC 2.4.1.227), encoded by WCU_RS00565 or WP_000016564.1.
- ATP + Ammonium + Undecaprenyl-diphospho-N-acetylmuramoyl-(N-acetylglucosamine)-L-alanyl-gamma-D-glutamyl-L-lysyl-D-alanyl-D-alanine => ADP + H+ + phosphate + Undecaprenyl-diphospho-N-acetylmuramoyl-(N-acetylglucosamine)-L-alanyl-D-isoglutaminyl-L-lysyl-D-alanyl-D-alanine in the cytosol. glutamine synthetase (uaaGgla) (EC 6.3.1.2), encoded by WCU_RS04755.
- Farnesyl diphosphate + 8 Isopentenyl diphosphate => 8 Diphosphate + Undecaprenyl diphosphate in the cytosol. Undecaprenyl diphosphate synthase (EC 2.5.1.31), encoded by WCU_RS00145.
- 2-Octaprenyl-6-methoxy-1,4-benzoquinone + S-Adenosyl-L-methionine => 2-Octaprenyl-3-methyl-6-methoxy-1,4-benzoquinone + S-Adenosyl-L-homocysteine + H+ in the cytosol. URFGTT (EC 2.1.1.-), encoded by 1169334.3.4053_13.peg.

Subsystem: Cell wall biosynthesis